Cardiolipin Biosynthesis CL(14:1(9Z)/15:0/18:1(9Z)/18:1(11Z)) (SMP0097155, PW098178)

Organism: Drosophila melanogaster
Category: Metabolite Pathway / Metabolic

Reactions and transport:
1. NADH + Dihydroxyacetone phosphate + Hydrogen Ion => NAD + Glycerol 3-phosphate; enzyme: Glycerol-3-phosphate dehydrogenase [NAD(+)], cytoplasmic (Gpdh)
2. Myristoleoyl-CoA + Glycerol 3-phosphate => Coenzyme A + LPA(14:1(9Z)/0:0); enzyme: BcDNA.GH07066 (mino)
3. Pentadecanoyl-CoA + LPA(14:1(9Z)/0:0) => Coenzyme A + PA(14:1(9Z)/15:0); enzyme: 1-acyl-sn-glycerol-3-phosphate acyltransferase (Agpat1)
4. Transport: PA(14:1(9Z)/15:0) [Mitochondrial Outer Membrane] => PA(14:1(9Z)/15:0) [Mitochondrial Inner Membrane]
5. Cytidine triphosphate + PA(14:1(9Z)/15:0) => CDP-DG(14:1(9Z)/15:0) + Pyrophosphate; enzyme: Phosphatidate cytidylyltransferase (CdsA-RA); EC 2.7.7.41
6. CDP-DG(14:1(9Z)/15:0) + Glycerol 3-phosphate => Cytidine monophosphate + PGP(14:1(9Z)/15:0); enzyme: CDP-diacylglycerol--glycerol-3-phosphate 3-phosphatidyltransferase (PL D); EC 2.7.8.5
7. Water + PGP(14:1(9Z)/15:0) => PG(14:1(9Z)/15:0) + Phosphate; enzyme: Phosphatidylglycerophosphatase and protein-tyrosine phosphatase 1 (PTPMT1)
8. CDP-DG(18:1(9Z)/18:1(11Z)) + PG(14:1(9Z)/15:0) => Cytidine monophosphate + CL(14:1(9Z)/15:0/18:1(9Z)/18:1(11Z)); enzyme: Probable cardiolipin synthase (CMP-forming) (CLS)

Linked pathways:
Glycolysis via Dihydroxyacetone phosphate

Proteins:
Phosphatidate cytidylyltransferase (CdsA-RA, B6IDT4); BcDNA.GH07066 (mino, Q9Y137); 1-acyl-sn-glycerol-3-phosphate acyltransferase (Agpat1, Q9VYJ4); Glycerol-3-phosphate dehydrogenase [NAD(+)], cytoplasmic (Gpdh, Q9VML0); CDP-diacylglycerol--glycerol-3-phosphate 3-phosphatidyltransferase (PL D, Q9VE36); Phosphatidylglycerophosphatase and protein-tyrosine phosphatase 1 (PTPMT1, Q9VCI6); Probable cardiolipin synthase (CMP-forming) (CLS, Q9VBN4)

Metabolites:
CDP-DG(14:1(9Z)/15:0); CDP-DG(18:1(9Z)/18:1(11Z)); CL(14:1(9Z)/15:0/18:1(9Z)/18:1(11Z)); Coenzyme A; Cytidine monophosphate; Cytidine triphosphate; Dihydroxyacetone phosphate; Glycerol 3-phosphate; Hydrogen Ion; LPA(14:1(9Z)/0:0); Myristoleoyl-CoA; NAD; NADH; PA(14:1(9Z)/15:0); PG(14:1(9Z)/15:0); PGP(14:1(9Z)/15:0); Pentadecanoyl-CoA; Phosphate; Pyrophosphate; Water

Summary:
Cardiolipin (CL) is an important component of the inner mitochondrial membrane where it constitutes about 20% of the total lipid composition. It is essential for the optimal function of numerous enzymes that are involved in mitochondrial energy metabolism (Wikipedia). Cardiolipin biosynthesis occurs mainly in the mitochondria, but there also exists an alternative synthesis route for CDP-diacylglycerol that takes place in the endoplasmic reticulum. This second route may supplement this pathway. All membrane-localized enzymes are coloured dark green in the image. First, dihydroxyacetone phosphate (or glycerone phosphate) from glycolysis is used by the cytosolic enzyme glycerol-3-phosphate dehydrogenase [NAD(+)] to synthesize sn-glycerol 3-phosphate. Second, the mitochondrial outer membrane enzyme glycerol-3-phosphate acyltransferase esterifies an acyl-group to the sn-1 position of sn-glycerol 3-phosphate to form 1-acyl-sn-glycerol 3-phosphate (lysophosphatidic acid or LPA). Third, the enzyme 1-acyl-sn-glycerol-3-phosphate acyltransferase converts LPA into phosphatidic acid (PA or 1,2-diacyl-sn-glycerol 3-phosphate) by esterifying an acyl-group to the sn-2 position of the glycerol backbone. PA is then transferred to the inner mitochondrial membrane to continue cardiolipin synthesis. Fourth, magnesium-dependent phosphatidate cytidylyltransferase catalyzes the conversion of PA into CDP-diacylglycerol. Fifth, CDP-diacylglycerol--glycerol-3-phosphate 3-phosphatidyltransferase synthesizes phosphatidylglycerophosphate (PGP). Sixth, phosphatidylglycerophosphatase and protein-tyrosine phosphatase dephosphorylates PGP to form phosphatidylglycerol (PG). Last, cardiolipin synthase catalyzes the synthesis of cardiolipin by transferring a phosphatidyl group from a second CDP-diacylglycerol to PG. It requires a divalent metal cation cofactor.

References:
PMID 21676256, PMID 22409430, PMID 21985965, PMID 10731132, PMID 12537568, PMID 12537572